Cardiolipin Biosynthesis CL(a-13:0/18:2(9Z,11Z)/i-17:0/a-25:0)[rac] (SMP0406752)

Organism: Mus musculus
Category: Metabolite Pathway / Metabolic

Reactions among these elements:
1. Dihydroxyacetone phosphate + NADH => Glycerol 3-phosphate + NAD; catalyst: Glycerol-3-phosphate dehydrogenase [NAD(+)], cytoplasmic (Gpd1)
2. Anteisotridecanoyl-CoA + Glycerol 3-phosphate => Coenzyme A + LysoPA(a-13:0/0:0); catalyst: Glycerol-3-phosphate acyltransferase
3. LysoPA(a-13:0/0:0) + (9Z,11Z)-Octadecadienoyl-CoA => PA(a-13:0/18:2(9Z,11Z)) + Coenzyme A; catalyst: 1-Acyl-sn-glycerol-3-phosphate acyltransferase epsilon
4. Cytidine triphosphate + PA(a-13:0/18:2(9Z,11Z)) => Pyrophosphate + CDP-DG(a-13:0/18:2(9Z,11Z)); catalyst: Phosphatidate cytidylyltransferase 2
5. CDP-DG(a-13:0/18:2(9Z,11Z)) + Glycerol 3-phosphate => PGP(a-13:0/18:2(9Z,11Z)) + Cytidine monophosphate; catalyst: CDP-diacylglycerol--glycerol-3-phosphate 3-phosphatidyltransferase, mitochondrial

Proteins:
Glycerol-3-phosphate dehydrogenase [NAD(+)], cytoplasmic (Gpd1, P13707); Glycerol-3-phosphate dehydrogenase [NAD(+)], cytoplasmic (Gpd1, Q5DTS5); 1-Acyl-sn-glycerol-3-phosphate acyltransferase epsilon (Agpat5, Q9D1E8); 1-acyl-sn-glycerol-3-phosphate acyltransferase epsilon (Agpat5, Q8CGN6); Phosphatidate cytidylyltransferase 2 (Cds2, Q99L43); Phosphatidate cytidylyltransferase 2 (Cds2, Q6NSU1); CDP-diacylglycerol--glycerol-3-phosphate 3-phosphatidyltransferase, mitochondrial (Pgs1, Q8BHF7); CDP-diacylglycerol--glycerol-3-phosphate 3-phosphatidyltransferase, mitochondrial (Pgs1, Q8R4R7); Phosphatidylglycerophosphatase and protein-tyrosine phosphatase 1 (Ptpmt1, Q66GT5); Phosphatidylglycerophosphatase and protein-tyrosine phosphatase 1 (Ptpmt1, Q9D622); Glycerol-3-phosphate acyltransferase; Cardiolipin synthase

Genes in the diagram:
Gpam, Crls1

Metabolites:
(9Z,11Z)-Octadecadienoyl-CoA; Anteisotridecanoyl-CoA; CDP-DG(a-13:0/18:2(9Z,11Z)); CDP-DG(i-17:0/a-25:0); Coenzyme A; Cytidine monophosphate; Cytidine triphosphate; Dihydroxyacetone phosphate; Glycerol 3-phosphate; Hydrogen Ion; LysoPA(a-13:0/0:0); NAD; NADH; PA(a-13:0/18:2(9Z,11Z)); PG(16:0/16:0); PGP(a-13:0/18:2(9Z,11Z)); Phosphate; Pyrophosphate; Water

Description:
Cardiolipin (CL) is an important component of the inner mitochondrial membrane where it constitutes about 20% of the total lipid composition. It is essential for the optimal function of numerous enzymes that are involved in mitochondrial energy metabolism (Wikipedia). Cardiolipin biosynthesis occurs mainly in the mitochondria, but there also exists an alternative synthesis route for CDP-diacylglycerol that takes place in the endoplasmic reticulum. This second route may supplement this pathway. All membrane-localized enzymes are coloured dark green in the image. First, dihydroxyacetone phosphate (or glycerone phosphate) from glycolysis is used by the cytosolic enzyme glycerol-3-phosphate dehydrogenase [NAD(+)] to synthesize sn-glycerol 3-phosphate. Second, the mitochondrial outer membrane enzyme glycerol-3-phosphate acyltransferase esterifies an acyl-group to the sn-1 position of sn-glycerol 3-phosphate to form 1-acyl-sn-glycerol 3-phosphate (lysophosphatidic acid or LPA). Third, the enzyme 1-acyl-sn-glycerol-3-phosphate acyltransferase converts LPA into phosphatidic acid (PA or 1,2-diacyl-sn-glycerol 3-phosphate) by esterifying an acyl-group to the sn-2 position of the glycerol backbone. PA is then transferred to the inner mitochondrial membrane to continue cardiolipin synthesis. Fourth, magnesium-dependent phosphatidate cytidylyltransferase catalyzes the conversion of PA into CDP-diacylglycerol. Fifth, CDP-diacylglycerol--glycerol-3-phosphate 3-phosphatidyltransferase synthesizes phosphatidylglycerophosphate (PGP). Sixth, phosphatidylglycerophosphatase and protein-tyrosine phosphatase dephosphorylates PGP to form phosphatidylglycerol (PG). Last, cardiolipin synthase catalyzes the synthesis of cardiolipin by transferring a phosphatidyl group from a second CDP-diacylglycerol to PG. It requires a divalent metal cation cofactor.

References:
PMID 3027100, PMID 3755721, PMID 3015943, PMID 1721057, PMID 16682971, PMID 16141072